beta-Alanine metabolism - Staphylococcus aureus subsp. aureus NCTC8325
KEGG pathway sao00410
Organism: Staphylococcus aureus subsp. aureus NCTC8325 (Prokaryotes > Bacteria > Bacilli > Staphylococcus)
Derived from the reference map by orthology, which does not show that the pathway is active here.
Class: Metabolism > Metabolism of other amino acids

## Reactions
  beta-Alanine <=> 3-Oxopropanoate. beta-Alanine + 2-Oxoglutarate <=> 3-Oxopropanoate + L-Glutamate (R00908, EC 2.6.1.19). Catalysed by 4-aminobutyrate aminotransferase: SAOUHSC_02924.
  beta-Alanine => Pantothenate. ATP + (R)-Pantoate + beta-Alanine <=> AMP + Diphosphate + Pantothenate (R02473, EC 6.3.2.1). Catalysed by pantoate--beta-alanine ligase: panC (SAOUHSC_02918).
  L-Aspartate => beta-Alanine. L-Aspartate <=> beta-Alanine + CO2 (R00489, EC 4.1.1.11). Catalysed by aspartate 1-decarboxylase: SAOUHSC_02916.
  3-Aminopropanal => beta-Alanine. 3-Aminopropanal + NAD+ + H2O <=> beta-Alanine + NADH + H+ (R00904, EC 1.2.1.3). Catalysed by aldehyde dehydrogenase (NAD+): SAOUHSC_00132, SAOUHSC_02363.
  4-Aminobutyraldehyde => 4-Aminobutanoate. 4-Aminobutyraldehyde + NAD+ + H2O <=> 4-Aminobutanoate + NADH + H+ (R02549, EC 1.2.1.3). Catalysed by aldehyde dehydrogenase (NAD+): SAOUHSC_00132, SAOUHSC_02363.
